superpathway of chorismate metabolism in Companilactobacillus farciminis
Subsystem of Lactobacillus farciminis strain CNCM-I-3699-S (Tjmoutinho/Lactobacillus), a genome-scale metabolic model of Companilactobacillus farciminis. It holds 3 reactions and 1 gene.
The model file names no subsystems; reactions are grouped by the subsystem or pathway that their identifiers have in BiGG, VMH, KEGG or MetaCyc, so a group may be only a fragment of its pathway.

reaction | equation | compartment | EC | gene rule | PMID
rxn00299_c: GTP 7,8-8,9-dihydrolase | H2O + GTP => Formate + H+ + 7,8-Dihydroneopterin 3'-triphosphate | cytosol | 3.5.4.16 | 1612_._27_._peg_._813 | -
rxn08333_c: 1,4-dihydroxy-2-naphthoate octaprenyltransferase | 1-4-Dihydroxy-2-naphthoate + Farnesylfarnesylgeraniol => CO2 + PPi + 2-Demethylmenaquinol 8 | cytosol | 2.5.1.74 | - | -
rxn08130_c: S-adenosylmethione:2-demthylmenaquinole methyltransferase (menaquinone 8) | S-Adenosyl-L-methionine + 2-Demethylmenaquinol 8 => S-Adenosyl-homocysteine + H+ + Menaquinol 8 | cytosol | 2.1.1.163 | - | -